A KEGG organism pathway
Organism: Sulfuriferula sp. AH1 (Prokaryotes > Bacteria > Betaproteobacteria > Sulfuriferula)
Derived from the reference map by orthology, which does not show that the pathway is active here.

Reaction sequence 1:
Step 1: D-Fructose 6-phosphate => D-Glucosamine 6-phosphate. L-Glutamine + D-Fructose 6-phosphate <=> L-Glutamate + D-Glucosamine 6-phosphate (R00768, EC 2.6.1.16). Catalysed by glutamine---fructose-6-phosphate transaminase (isomerizing): CAP31_14350.
Step 2: D-Glucosamine 6-phosphate => alpha-D-Glucosamine 1-phosphate. alpha-D-Glucosamine 1-phosphate <=> D-Glucosamine 6-phosphate (R02060, EC 5.4.2.10). Catalysed by phosphoglucosamine mutase: CAP31_02785.
Step 3: alpha-D-Glucosamine 1-phosphate => N-Acetyl-alpha-D-glucosamine 1-phosphate. Acetyl-CoA + alpha-D-Glucosamine 1-phosphate <=> CoA + N-Acetyl-alpha-D-glucosamine 1-phosphate (R05332, EC 2.3.1.157). Catalysed by bifunctional UDP-N-acetylglucosamine pyrophosphorylase / glucosamine-1-phosphate N-acetyltransferase: CAP31_14355.
Step 4: N-Acetyl-alpha-D-glucosamine 1-phosphate => UDP-N-acetyl-alpha-D-glucosamine. UTP + N-Acetyl-alpha-D-glucosamine 1-phosphate <=> Diphosphate + UDP-N-acetyl-alpha-D-glucosamine (R00416, EC 2.7.7.23). Catalysed by bifunctional UDP-N-acetylglucosamine pyrophosphorylase / glucosamine-1-phosphate N-acetyltransferase: CAP31_14355.
Step 5: UDP-N-acetyl-alpha-D-glucosamine => UDP-N-acetyl-3-(1-carboxyvinyl)-D-glucosamine. Phosphoenolpyruvate + UDP-N-acetyl-alpha-D-glucosamine <=> UDP-N-acetyl-3-(1-carboxyvinyl)-D-glucosamine + Orthophosphate (R00660, EC 2.5.1.7). Catalysed by UDP-N-acetylglucosamine 1-carboxyvinyltransferase: CAP31_07380.
Step 6: UDP-N-acetyl-3-(1-carboxyvinyl)-D-glucosamine => UDP-N-acetylmuramate. UDP-N-acetylmuramate + NAD+ <=> UDP-N-acetyl-3-(1-carboxyvinyl)-D-glucosamine + NADH + H+ (R03191, EC 1.3.1.98). Catalysed by UDP-N-acetylmuramate dehydrogenase: CAP31_02180. Alternatively: UDP-N-acetylmuramate + NADP+ <=> UDP-N-acetyl-3-(1-carboxyvinyl)-D-glucosamine + NADPH + H+ (R03192, EC 1.3.1.98). Catalysed by UDP-N-acetylmuramate dehydrogenase: CAP31_02180.

Reaction sequence 2:
Step 1: Sedoheptulose 7-phosphate <=> D-glycero-beta-D-manno-Heptose 7-phosphate (R05645, EC 5.3.1.28). Catalysed by D-sedoheptulose 7-phosphate isomerase: CAP31_01470.
Step 2: D-glycero-beta-D-manno-Heptose 7-phosphate => D-glycero-beta-D-manno-Heptose 1,7-bisphosphate. ATP + D-glycero-beta-D-manno-Heptose 7-phosphate <=> ADP + D-glycero-beta-D-manno-Heptose 1,7-bisphosphate (R05646, EC 2.7.1.167). Catalysed by D-glycero-beta-D-manno-heptose-7-phosphate kinase: CAP31_06575.
Step 3: D-glycero-beta-D-manno-Heptose 1,7-bisphosphate => D-glycero-beta-D-manno-Heptose 1-phosphate. D-glycero-beta-D-manno-Heptose 1,7-bisphosphate + H2O <=> D-glycero-beta-D-manno-Heptose 1-phosphate + Orthophosphate (R05647, EC 3.1.3.82). Catalysed by D-glycero-D-manno-heptose 1,7-bisphosphate phosphatase: CAP31_06165, CAP31_12295.
Step 4: D-glycero-beta-D-manno-Heptose 1-phosphate => ADP-D-glycero-beta-D-manno-heptose. ATP + D-glycero-beta-D-manno-Heptose 1-phosphate <=> Diphosphate + ADP-D-glycero-beta-D-manno-heptose (R05644, EC 2.7.7.70). Catalysed by D-glycero-beta-D-manno-heptose 1-phosphate adenylyltransferase: CAP31_01480.
Step 5: ADP-D-glycero-beta-D-manno-heptose <=> ADP-L-glycero-beta-D-manno-heptose (R05176, EC 5.1.3.20). Catalysed by ADP-L-glycero-D-manno-heptose 6-epimerase: CAP31_07820.

Reaction sequence 3:
Step 1: D-Fructose 6-phosphate <=> D-Mannose 6-phosphate. D-Mannose 6-phosphate <=> D-Fructose 6-phosphate (R00772, EC 5.3.1.8). Catalysed by mannose-1-phosphate guanylyltransferase / mannose-6-phosphate isomerase: CAP31_11810, CAP31_13025.
Step 2: D-Mannose 6-phosphate <=> D-Mannose 1-phosphate (R01818, EC 5.4.2.8). Catalysed by phosphomannomutase / phosphoglucomutase: CAP31_10450.
Step 3: D-Mannose 1-phosphate => GDP-mannose. GTP + D-Mannose 1-phosphate <=> Diphosphate + GDP-mannose (R00885, EC 2.7.7.13). Catalysed by mannose-1-phosphate guanylyltransferase / mannose-6-phosphate isomerase: CAP31_11810, CAP31_13025.
Step 4: GDP-mannose => GDP-4-dehydro-6-deoxy-D-mannose. GDP-mannose <=> GDP-4-dehydro-6-deoxy-D-mannose + H2O (R00888, EC 4.2.1.47). Catalysed by GDPmannose 4,6-dehydratase: CAP31_11790.
Step 5: GDP-4-dehydro-6-deoxy-D-mannose => GDP-4-amino-4,6-dideoxy-alpha-D-mannose. GDP-4-amino-4,6-dideoxy-alpha-D-mannose + 2-Oxoglutarate <=> GDP-4-dehydro-6-deoxy-D-mannose + L-Glutamate (R10460, EC 2.6.1.102). Catalysed by perosamine synthetase: CAP31_00090.

Reaction sequence 4:
Step 1: D-Ribulose 5-phosphate => D-Arabinose 5-phosphate. D-Arabinose 5-phosphate <=> D-Ribulose 5-phosphate (R01530, EC 5.3.1.13). Catalysed by arabinose-5-phosphate isomerase: CAP31_13275.
Step 2: D-Arabinose 5-phosphate => 3-Deoxy-D-manno-octulosonate 8-phosphate. 3-Deoxy-D-manno-octulosonate 8-phosphate + Orthophosphate <=> Phosphoenolpyruvate + D-Arabinose 5-phosphate + H2O (R03254, EC 2.5.1.55). Catalysed by 2-dehydro-3-deoxyphosphooctonate aldolase (KDO 8-P synthase): CAP31_11700.
Step 3: 3-Deoxy-D-manno-octulosonate 8-phosphate => 3-Deoxy-D-manno-octulosonate. 3-Deoxy-D-manno-octulosonate 8-phosphate + H2O <=> 3-Deoxy-D-manno-octulosonate + Orthophosphate (R03350, EC 3.1.3.45). Catalysed by 3-deoxy-D-manno-octulosonate 8-phosphate phosphatase (KDO 8-P phosphatase): CAP31_13270.
Step 4: 3-Deoxy-D-manno-octulosonate => CMP-3-deoxy-D-manno-octulosonate. CTP + 3-Deoxy-D-manno-octulosonate <=> Diphosphate + CMP-3-deoxy-D-manno-octulosonate (R03351, EC 2.7.7.38). Catalysed by 3-deoxy-manno-octulosonate cytidylyltransferase (CMP-KDO synthetase): CAP31_10555.

Reaction sequence 5:
Step 1: D-Glucose 1-phosphate => dTDP-glucose. dTTP + D-Glucose 1-phosphate <=> Diphosphate + dTDP-glucose (R02328, EC 2.7.7.24). Catalysed by glucose-1-phosphate thymidylyltransferase: CAP31_10815.
Step 2: dTDP-glucose => dTDP-4-oxo-6-deoxy-D-glucose. dTDP-glucose <=> dTDP-4-oxo-6-deoxy-D-glucose + H2O (R06513, EC 4.2.1.46). Catalysed by dTDP-glucose 4,6-dehydratase: CAP31_10810.
Step 3: dTDP-4-oxo-6-deoxy-D-glucose <=> dTDP-4-dehydro-beta-L-rhamnose (R06514, EC 5.1.3.13). Catalysed by dTDP-4-dehydrorhamnose 3,5-epimerase: CAP31_10820, CAP31_11835.
Step 4: dTDP-4-dehydro-beta-L-rhamnose => dTDP-L-rhamnose. dTDP-L-rhamnose + NADP+ <=> dTDP-4-dehydro-beta-L-rhamnose + NADPH + H+ (R02777, EC 1.1.1.133). Catalysed by dTDP-4-dehydrorhamnose reductase: CAP31_10825.

Reaction sequence 6:
Step 1: 1,6-Anhydro-N-acetyl-beta-muramate => N-Acetylmuramic acid 6-phosphate. ATP + 1,6-Anhydro-N-acetyl-beta-muramate + H2O <=> ADP + N-Acetylmuramic acid 6-phosphate (R12755, EC 2.7.1.170). Catalysed by anhydro-N-acetylmuramic acid kinase: CAP31_13630.
Step 2: N-Acetylmuramic acid 6-phosphate => N-Acetylmuramate. N-Acetylmuramic acid 6-phosphate + H2O <=> N-Acetylmuramate + Orthophosphate (R11785, EC 3.1.3.105). Catalysed by N-acetyl-D-muramate 6-phosphate phosphatase: CAP31_05655.
Step 3: N-Acetylmuramate => N-Acetylmuramic acid alpha-1-phosphate. N-Acetylmuramate + ATP <=> N-Acetylmuramic acid alpha-1-phosphate + ADP (R11024, EC 2.7.1.221). Catalysed by N-acetylmuramate 1-kinase: CAP31_01970.
Step 4: N-Acetylmuramic acid alpha-1-phosphate => UDP-N-acetylmuramate. N-Acetylmuramic acid alpha-1-phosphate + UTP <=> UDP-N-acetylmuramate + Diphosphate (R11025, EC 2.7.7.99). Catalysed by N-acetyl-alpha-D-muramate 1-phosphate uridylyltransferase: CAP31_01975.

Reaction sequence 7:
Step 1: alpha-D-Glucose => alpha-D-Glucose 6-phosphate. ATP + alpha-D-Glucose <=> ADP + alpha-D-Glucose 6-phosphate (R01786, EC 2.7.1.2). Catalysed by glucokinase: CAP31_10300.
Step 2: alpha-D-Glucose 6-phosphate => D-Glucose 1-phosphate. D-Glucose 1-phosphate <=> alpha-D-Glucose 6-phosphate (R00959, EC 5.4.2.2). Catalysed by phosphoglucomutase: CAP31_09975; phosphomannomutase / phosphoglucomutase: CAP31_10450.
Step 3: D-Glucose 1-phosphate => UDP-glucose. UTP + D-Glucose 1-phosphate <=> Diphosphate + UDP-glucose (R00289, EC 2.7.7.9). Catalysed by UTP--glucose-1-phosphate uridylyltransferase: CAP31_11675.

Reaction sequence 8:
Step 1: GDP-mannose => GDP-4-dehydro-6-deoxy-D-mannose. Reaction R00888 (CAP31_11790), as in step 4 of reaction sequence 3.
Step 2: GDP-4-dehydro-6-deoxy-D-mannose => GDP-6-deoxy-D-talose. GDP-6-deoxy-D-talose + NAD+ <=> GDP-4-dehydro-6-deoxy-D-mannose + NADH + H+ (R03396, EC 1.1.1.135). Catalysed by GDP-6-deoxy-D-talose 4-dehydrogenase: CAP31_11785. Alternatively: GDP-6-deoxy-D-talose + NADP+ <=> GDP-4-dehydro-6-deoxy-D-mannose + NADPH + H+ (R03398, EC 1.1.1.135). Catalysed by GDP-6-deoxy-D-talose 4-dehydrogenase: CAP31_11785.

Reaction sequence 9 (genes listed for only part of it):
Step 1: D-Glucose 1-phosphate => CDP-glucose. CTP + D-Glucose 1-phosphate <=> Diphosphate + CDP-glucose (R00956, EC 2.7.7.33). Catalysed by glucose-1-phosphate cytidylyltransferase: CAP31_11850.
Step 2: CDP-glucose => CDP-4-dehydro-6-deoxy-D-glucose. CDP-glucose <=> CDP-4-dehydro-6-deoxy-D-glucose + H2O (R02426, EC 4.2.1.45). Catalysed by CDP-glucose 4,6-dehydratase: CAP31_11845.
Step 3: CDP-4-dehydro-6-deoxy-D-glucose => CDP-4-dehydro-3,6-dideoxy-D-glucose. CDP-4-dehydro-3,6-dideoxy-D-glucose + NAD+ + H2O <=> CDP-4-dehydro-6-deoxy-D-glucose + NADH + H+ (R03391, EC 1.17.1.1). Catalysed by CDP-4-dehydro-6-deoxyglucose reductase, E3: CAP31_01670; CDP-4-dehydro-6-deoxyglucose reductase, E1: CAP31_11840. Alternatively: CDP-4-dehydro-3,6-dideoxy-D-glucose + NADP+ + H2O <=> CDP-4-dehydro-6-deoxy-D-glucose + NADPH + H+ (R03392, EC 1.17.1.1). Catalysed by CDP-4-dehydro-6-deoxyglucose reductase, E3: CAP31_01670; CDP-4-dehydro-6-deoxyglucose reductase, E1: CAP31_11840.
Step 4: CDP-4-dehydro-3,6-dideoxy-D-glucose => CDP-3,6-dideoxy-D-glucose. Reaction R04265. No gene is listed for this step.
Step 5: CDP-3,6-dideoxy-D-glucose => CDP-3,6-dideoxy-D-mannose. Reaction R04266. No gene is listed for this step.

Reaction sequence 10 (genes listed for only part of it):
Step 1: Sedoheptulose 7-phosphate <=> D-glycero-alpha-D-manno-Heptose 7-phosphate (R09769, EC 5.3.1.28). Catalysed by D-sedoheptulose 7-phosphate isomerase: CAP31_01470.
Step 2: D-glycero-alpha-D-manno-Heptose 7-phosphate => D-glycero-alpha-D-manno-Heptose 1,7-bisphosphate. Reaction R09770. No gene is listed for this step.
Step 3: D-glycero-alpha-D-manno-Heptose 1,7-bisphosphate => D-glycero-alpha-D-manno-Heptose 1-phosphate. D-glycero-alpha-D-manno-Heptose 1,7-bisphosphate + H2O <=> D-glycero-alpha-D-manno-Heptose 1-phosphate + Orthophosphate (R09771, EC 3.1.3.83). Catalysed by D-glycero-D-manno-heptose 1,7-bisphosphate phosphatase: CAP31_06165, CAP31_12295.
Step 4: D-glycero-alpha-D-manno-Heptose 1-phosphate => GDP-D-glycero-alpha-D-manno-heptose. Reaction R09772. No gene is listed for this step.

Reaction sequence 11 (genes listed for only part of it):
Step 1: UDP-N-acetyl-alpha-D-glucosamine => UDP-N-acetyl-2-amino-2-deoxy-D-glucuronate. UDP-N-acetyl-alpha-D-glucosamine + 2 NAD+ + H2O <=> UDP-N-acetyl-2-amino-2-deoxy-D-glucuronate + 2 NADH + 2 H+ (R00421, EC 1.1.1.136). Catalysed by UDP-N-acetyl-D-glucosamine/UDP-N-acetyl-D-galactosamine dehydrogenase: CAP31_01060.
Step 2: UDP-N-acetyl-2-amino-2-deoxy-D-glucuronate <=> UDP-N-acetyl-D-galactosaminuronic acid. Reaction R08706. No gene is listed for this step.
Step 3: From the substrate of step 1: UDP-N-acetyl-alpha-D-glucosamine <=> UDP-N-acetyl-D-galactosamine. Reaction R00418. No gene is listed for this step.
Step 4: UDP-N-acetyl-D-galactosamine => UDP-N-acetyl-D-galactosaminuronic acid. UDP-N-acetyl-D-galactosamine + 2 NAD+ + H2O <=> UDP-N-acetyl-D-galactosaminuronic acid + 2 NADH + 2 H+ (R06894, EC 1.1.1.-). Catalysed by UDP-N-acetyl-D-glucosamine/UDP-N-acetyl-D-galactosamine dehydrogenase: CAP31_01060.

Reaction sequence 12 (genes listed for only part of it):
Step 1: UDP-N-acetyl-alpha-D-glucosamine => UDP-2-acetamido-4-dehydro-2,6-dideoxyglucose. Reaction R10266. No gene is listed for this step.
Step 2: UDP-2-acetamido-4-dehydro-2,6-dideoxyglucose => UDP-2-acetamido-2,6-dideoxy-alpha-D-glucose. UDP-2-acetamido-4-dehydro-2,6-dideoxyglucose + NADPH + H+ <=> UDP-2-acetamido-2,6-dideoxy-alpha-D-glucose + NADP+ (R12556, EC 1.1.1.426). Catalysed by UDP-N-acetyl-alpha-D-quinovosamine dehydrogenase: CAP31_11770. Alternatively: UDP-2-acetamido-4-dehydro-2,6-dideoxyglucose + NADH + H+ <=> UDP-2-acetamido-2,6-dideoxy-alpha-D-glucose + NAD+ (R12760, EC 1.1.1.426). Catalysed by UDP-N-acetyl-alpha-D-quinovosamine dehydrogenase: CAP31_11770.

Further reactions:
  UDP-glucuronate => UDP-D-xylose. UDP-glucuronate <=> UDP-D-xylose + CO2 (R01384, EC 4.1.1.35). Catalysed by UDP-glucuronate decarboxylase: CAP31_06235.
  UDP-glucose <=> UDP-alpha-D-galactose (R00291, EC 5.1.3.2). Catalysed by UDP-glucose 4-epimerase: CAP31_01035, CAP31_06375, CAP31_07435.
  D-Glucose 1-phosphate => ADP-glucose. ATP + D-Glucose 1-phosphate <=> Diphosphate + ADP-glucose (R00948, EC 2.7.7.27). Catalysed by glucose-1-phosphate adenylyltransferase: CAP31_06110, CAP31_10295.
  alpha-D-Glucose 6-phosphate <=> D-Fructose 6-phosphate (R13199, EC 5.3.1.9). Catalysed by glucose-6-phosphate isomerase: CAP31_05800, CAP31_10305.
  N-Acetyl-D-glucosamine => N-Acetyl-alpha-D-glucosamine 1-phosphate. N-Acetyl-D-glucosamine + ATP <=> N-Acetyl-alpha-D-glucosamine 1-phosphate + ADP (R08968, EC 2.7.1.162, 2.7.1.-). Catalysed by N-acetylmuramate 1-kinase: CAP31_01970.
  D-Fructose => D-Fructose 6-phosphate. ATP + D-Fructose <=> ADP + D-Fructose 6-phosphate (R00760, EC 2.7.1.4). Catalysed by fructokinase: CAP31_09840.

The pathway described above: Biosynthesis of nucleotide sugars - Sulfuriferula sp. AH1
KEGG pathway sulf01250
Class: Pathway map

Modules complete in this genome:
  CMP-KDO biosynthesis, ribulose-5P => CMP-KDO (M00063)
  ADP-LDmanHep biosynthesis, sedoheptulose-7P => ADP-LDmanHep (M00064)
  UDP-Glc biosynthesis, Glc => UDP-Glc (M00549)
  dTDP-L-Rha biosynthesis, Glc-1P => dTDP-L-Rha (M00793)
  UDP-GlcNAc biosynthesis, prokaryotes, Fru-6P => UDP-GlcNAc (M00909)
  UDP-MurNAc biosynthesis, Fru-6P => UDP-MurNAc (M00995)
  GDP-D-Rha4N biosynthesis, Fru-6P => GDP-D-Rha4N (M01006)
  UDP-MurNAc biosynthesis, anhMurNAc => UDP-MurNAc (M00996)
  GDP-Man biosynthesis, Fru-6P => GDP-Man (M01000)
  GDP-6-deoxy-Tal biosynthesis, GDP-Man => GDP-6-deoxy-Tal (M01019)
